A KEGG organism pathway
Organism: Streptomyces malaysiensis subsp. malaysiensis CGMCC0516 (Prokaryotes > Bacteria > Actinomycetota > Streptomyces)
Projected from a reference pathway through KEGG orthologs, so not all of it need apply to this organism.

Genes:
- BV401_00480: long-chain-fatty-acid--CoA ligase [K01897; EC 6.2.1.3]
- BV401_01805: peptide/nickel transport system substrate-binding protein [K02035]
- BV401_01810: peptide/nickel transport system permease protein [K02033]
- BV401_01815: peptide/nickel transport system permease protein [K02034]
- BV401_01820: peptide/nickel transport system ATP-binding protein [K02031, K02032]
- BV401_02460: peptide/nickel transport system ATP-binding protein [K02032]
- BV401_02465: peptide/nickel transport system ATP-binding protein [K02031, K02032]
- BV401_02470: peptide/nickel transport system permease protein [K02034]
- BV401_02475: peptide/nickel transport system permease protein [K02033]
- BV401_02480: peptide/nickel transport system substrate-binding protein [K02035]
- BV401_02820: hypothetical protein [K11530; EC 5.3.1.32]
- BV401_03300: peptide/nickel transport system ATP-binding protein [K02031, K02032]
- BV401_03305: peptide/nickel transport system permease protein [K02033]
- BV401_03310: peptide/nickel transport system permease protein [K02034]
- BV401_03315: peptide/nickel transport system substrate-binding protein [K02035]
- BV401_03320: putative spermidine/putrescine transport system substrate-binding protein [K02055]
- BV401_03330: putative spermidine/putrescine transport system permease protein [K02054]
- BV401_03335: putative spermidine/putrescine transport system permease protein [K02053]
- BV401_03400: peptide/nickel transport system ATP-binding protein [K02031, K02032]
- BV401_03405: peptide/nickel transport system permease protein [K02034]
- BV401_03410: peptide/nickel transport system permease protein [K02033]
- BV401_03415: peptide/nickel transport system substrate-binding protein [K02035]
- BV401_04350: phospholipase C, phosphocholine-specific [K01114; EC 3.1.4.3]
- BV401_04615: peptide/nickel transport system substrate-binding protein [K02035]
- BV401_04620: peptide/nickel transport system permease protein [K02033]
- BV401_04625: peptide/nickel transport system permease protein [K02034]
- BV401_04630: peptide/nickel transport system ATP-binding protein [K02031]
- BV401_05375: long-chain fatty acid--CoA ligase [K01897; EC 6.2.1.3]
- BV401_06615: beta-mannosidase [K01218; EC 3.2.1.78]
- BV401_07210: putative spermidine/putrescine transport system permease protein [K02053]
- BV401_07215: putative spermidine/putrescine transport system permease protein [K02054]
- BV401_07220: putative spermidine/putrescine transport system substrate-binding protein [K02055]
- BV401_07225: putative spermidine/putrescine transport system ATP-binding protein [K02052]
- BV401_07435: long-chain fatty acid--CoA ligase [K01897; EC 6.2.1.3]
- BV401_07480: acyl-CoA synthetase [K01897; EC 6.2.1.3]
- BV401_08030: peptide/nickel transport system ATP-binding protein [K02031, K02032]
- BV401_08035: peptide/nickel transport system permease protein [K02034]
- BV401_08040: peptide/nickel transport system permease protein [K02033]
- BV401_08045: peptide/nickel transport system substrate-binding protein [K02035]
- BV401_08590: nematocidal protein AidA [K20275]
- BV401_10050: long-chain fatty acid--CoA ligase [K01897; EC 6.2.1.3]
- BV401_10200: phospho-2-dehydro-3-deoxyheptonate aldolase [K01626; EC 2.5.1.54]
- BV401_10370: hypothetical protein [K01897; EC 6.2.1.3]
- BV401_11090: peptide/nickel transport system substrate-binding protein [K02035]
- BV401_11125: peptide/nickel transport system substrate-binding protein [K02035]
- BV401_11130: peptide/nickel transport system permease protein [K02033]
- BV401_11135: peptide/nickel transport system permease protein [K02034]
- BV401_11140: peptide/nickel transport system ATP-binding protein [K02031, K02032]
- BV401_11355: deaminase [K11752; EC 3.5.4.26, 1.1.1.193]
- BV401_11365: GTP cyclohydrolase II [K01497; EC 3.5.4.25]
- BV401_11500: acyl-CoA synthetase [K01897; EC 6.2.1.3]
- BV401_11545: 3-deoxy-7-phosphoheptulonate synthase [K01626; EC 2.5.1.54]
- BV401_12905: preprotein translocase subunit SecG [K03075]
- BV401_13140: branched-chain amino acid transport system substrate-binding protein [K01999]
- BV401_13145: branched-chain amino acid transport system permease protein [K01997]
- BV401_13150: branched-chain amino acid transport system permease protein [K01998]
- BV401_13155: branched-chain amino acid transport system ATP-binding protein [K01995]
- BV401_13160: branched-chain amino acid transport system ATP-binding protein [K01996]
- BV401_13320: anthranilate synthase component I [K01657; EC 4.1.3.27]
- BV401_13730: 3-deoxy-7-phosphoheptulonate synthase [K01626; EC 2.5.1.54]
- BV401_13735: phenazine-specific anthranilate synthase component I [K13063; EC 2.6.1.86]
- BV401_13800: long-chain fatty acid--CoA ligase [K01897; EC 6.2.1.3]
- BV401_14245: MBL fold metallo-hydrolase [K13075; EC 3.1.1.81]
- BV401_15065: toxoflavin biosynthesis protein ToxD [K20333]
- BV401_15070: toxoflavin biosynthesis protein ToxC [K20332]
- BV401_15075: GTP cyclohydrolase [K01497; EC 3.5.4.25]
- BV401_15395: pectate lyase [K01728; EC 4.2.2.2]
- BV401_15530: SecD/SecF fusion protein [K12257]
- BV401_15610: class I lanthipeptide synthase [K20484; EC 3.13.2.4]
- BV401_15615: class I lanthipeptide synthase [K20483; EC 3.13.2.4]
- BV401_16370: long-chain fatty acid--CoA ligase [K01897; EC 6.2.1.3]
- BV401_17060: acyl--CoA ligase [K01897; EC 6.2.1.3]
- BV401_18045: phospholipase [K01114; EC 3.1.4.3]
- BV401_18420: YidC/Oxa1 family membrane protein insertase [K03217]
- BV401_18520: ATP-binding cassette, subfamily C, bacteriocin exporter [K20344]
- BV401_19050: preprotein translocase subunit SecA [K03070; EC 7.4.2.8]
- BV401_20420: branched-chain amino acid transport system substrate-binding protein [K01999]
- BV401_21425: glutamate decarboxylase [K01580; EC 4.1.1.15]
- BV401_21885: CRP/FNR family transcriptional regulator, cyclic AMP receptor protein [K10914]
- BV401_22345: riboflavin biosynthesis protein RibD [K11752; EC 3.5.4.26, 1.1.1.193]
- BV401_23075: YidC/Oxa1 family membrane protein insertase [K03217]
- BV401_25960: preprotein translocase subunit SecE [K03073]
- BV401_26035: CRP/FNR family transcriptional regulator, cyclic AMP receptor protein [K10914]
- BV401_26180: preprotein translocase subunit SecY [K03076]
- BV401_27435: peptide/nickel transport system substrate-binding protein [K02035]
- BV401_27780: peptide/nickel transport system ATP-binding protein [K02032]
- BV401_27790: peptide/nickel transport system permease protein [K02034]
- BV401_27795: peptide/nickel transport system permease protein [K02033]
- BV401_27800: peptide/nickel transport system substrate-binding protein [K02035]
- BV401_27995: peptide/nickel transport system substrate-binding protein [K02035]
- BV401_28000: peptide/nickel transport system permease protein [K02033]
- BV401_28005: peptide/nickel transport system permease protein [K02034]
- BV401_28550: long-chain-fatty-acid--CoA ligase [K01897; EC 6.2.1.3]
- BV401_29055: peptide/nickel transport system substrate-binding protein [K02035]
- BV401_29065: oligopeptide transport system substrate-binding protein [K15580]
- BV401_29070: oligopeptide transport system permease protein [K15581]
- BV401_29075: oligopeptide transport system permease protein [K15582]
- BV401_29080: oligopeptide transport system ATP-binding protein [K15583]
- BV401_29085: oligopeptide transport system ATP-binding protein [K10823]
- BV401_29130: oligopeptide transport system ATP-binding protein [K10823]
- BV401_29135: oligopeptide transport system ATP-binding protein [K15583]
- BV401_29145: oligopeptide transport system permease protein [K15581]
- BV401_29150: oligopeptide transport system substrate-binding protein [K15580]
- BV401_29175: peptide/nickel transport system ATP-binding protein [K02031]
- BV401_29180: peptide/nickel transport system permease protein [K02033]
- BV401_29185: peptide/nickel transport system substrate-binding protein [K02035]
- BV401_29190: peptide/nickel transport system permease protein [K02034]
- BV401_31095: peptide/nickel transport system permease protein [K02034]
- BV401_31100: peptide/nickel transport system substrate-binding protein [K02035]
- BV401_31105: peptide/nickel transport system permease protein [K02033]
- BV401_31110: peptide/nickel transport system ATP-binding protein [K02031]
- BV401_31115: peptide/nickel transport system ATP-binding protein [K02032]
- BV401_31630: fused signal recognition particle receptor [K03110]
- BV401_31660: signal recognition particle protein [K03106; EC 3.6.5.4]
- BV401_32750: two-component system, OmpR family, KDP operon response regulator KdpE [K07667]
- BV401_33130: CRP/FNR family transcriptional regulator, cyclic AMP receptor protein [K10914]
- BV401_35380: peptide/nickel transport system substrate-binding protein [K02035]
- BV401_35385: peptide/nickel transport system permease protein [K02033]
- BV401_35390: peptide/nickel transport system permease protein [K02034]
- BV401_35395: peptide/nickel transport system ATP-binding protein [K02031]
- BV401_35400: peptide/nickel transport system ATP-binding protein [K02031, K02032]
- BV401_36425: preprotein translocase subunit YajC [K03210]
- BV401_36810: riboflavin biosynthesis protein RibD [K11752; EC 3.5.4.26, 1.1.1.193]

Compounds on the reference map, across all species:
Oxygen; Orthophosphate; Sulfate; Succinate semialdehyde; 4-Aminobutanoate; L-Noradrenaline; L-Adrenaline; L-Fucose; N-Butyryl-L-homoserine lactone; N-(3-Oxooctanoyl)homoserine lactone; N-Heptanoylhomoserine lactone; N-(3-Hydroxy-7-cis-tetradecenoyl)homoserine lactone; 2-Heptyl-3-hydroxy-quinolone; AI-2; 3',5'-Cyclic diGMP; CAI-1; N-Acyl-L-homoserine lactone; cis-11-Methyl-2-dodecenoic acid; 2-Heptyl-4(1H)-quinolone; N-(4-Coumaroyl)-L-homoserine lactone; (4S)-4-Hydroxy-5-phosphooxypentane-2,3-dione; N-(3-Hydroxybutanoyl)-L-homoserine lactone; N-Hexanoyl-L-homoserine lactone; N-(3-Oxohexanoyl)-L-homoserine lactone; N-Octanoyl-L-homoserine lactone; N-3-Hydroxyoctanoyl-L-homoserine lactone; N-3-Oxo-dodecanoyl-L-homoserine lactone; cis-2-Dodecenoic acid; AIP-1; CSP; CSP; Blp; SHP2; SHP3; cCF10; iCF10; cAD1; iAD1; ComX pheromone; PhrA pentapeptide; PhrC pentapeptide; PhrE pentapeptide; PhrF pentapeptide; PhrG pentapeptide; PhrH pentapeptide; PhrK pentapeptide; NprX peptide; PapR peptide; AIP-2; AIP-3; AIP-4; AgrD peptide; AgrD1 peptide; GBAP; R-THMF

The pathway described above: Quorum sensing - Streptomyces malaysiensis subsp. malaysiensis CGMCC0516
KEGG pathway sauo02024
Class: Cellular Processes > Cellular community - prokaryotes

Quorum sensing (QS) is a regulatory system that allows bacteria to share information about cell density and adjust gene expression accordingly. All QS bacteria produce and release chemical signal molecules called autoinducers (AIs) that increase in concentration as a function of cell density. The most commonly studied AIs belong to one of the following three categories: acylated homoserine lactones, also referred to as AI-1, used by Gram-negative bacteria; peptide signals, used by Gram-positive bacteria; and AI-2, used by both Gram-negative and Gram-positive bacteria. QS can be divided into at least 4 steps: production of AIs by the bacterial cell; release of AIs, either actively or passively, into the surrounding environment; recognition of AIs by specific receptors; and leading to changes in gene regulation once they exceed a threshold concentration. The processes controlled by QS include virulence, competence, conjugation, antibiotic production, motility, sporulation, and biofilm formation.

Related pathways:
- Phenazine biosynthesis; Flagellar assembly
